Cardiolipin Biosynthesis CL(12:0/14:1(11Z)/14:1(11Z)/28:1(11Z)) (PW006371)

Organism: Saccharomyces cerevisiae S288C
Source: YMDB

Proteins
Probable 1-acyl-sn-glycerol-3-phosphate acyltransferase (SLC1, YDL052C, P33333); Glycerol-3-phosphate O-acyltransferase 1 (GPT1, YBL011W, P32784); Glycerol-3-phosphate O-acyltransferase 2 (GPT2, YKR067W, P36148); Lysophospholipid acyltransferase (ALE1, YOR175C, Q08548); CDP-diacylglycerol--glycerol-3-phosphate 3-phosphatidyltransferase (PGS1, YCL004W, P25578); Phosphatidate cytidylyltransferase (CDS1, YBR029C, P38221); Cardiolipin synthase (CRD1, YDL142C, Q07560); Lipase 5 (TGL5, YOR081C, Q12043); Lipase 4 (TGL4, YKR089C, P36165); Phosphatidylglycerophosphatase GEP4, mitochondrial (GEP4, YHR100C, P38812); Taz1p (N1NWI7); Cld1p (N1P9W4); Mitochondrial distribution and morphology protein 35 (MDM35, YKL053C-A, O60200); Mitochondrial distribution and morphology protein 10 (MDM10, YAL010C, P18409); Maintenance of mitochondrial morphology protein 1 (MMM1, YLL006W, P41800); Mitochondrial distribution and morphology protein 34 (MDM34, YGL219C, P53083); Phosphatidate cytidylyltransferase, mitochondrial (TAM41, YGR046W, P53230); Protein UPS1, mitochondrial (UPS1, YLR193C, Q05776); Lysophosphatidic acid:oleoyl-CoA acyltransferase 1 (LOA1, YPR139C, Q06508); Mitochondrial distribution and morphology protein 12 (MDM12, YOL009C, Q92328)

Metabolites
Coenzyme A; Glycerol 3-phosphate; Pyrophosphate; LPA(16:0/0:0); Cytidine triphosphate; Palmityl-CoA; Dihydroxyacetone phosphate; Cytidine monophosphate; NADPH; NADP; hexadec-2-enoyl-CoA; palmitoyl-CoA; hydron; water; phosphate; PA(16:0/16:1(9Z)); CL(12:0/14:1(11Z)/14:1(11Z)/28:1(11Z)); 1-MLCL(0:0/16:0/16:0/16:0); 2-MLCL(16:0/16:0/16:0/0:0); CDP-DG(12:0/14:1(11Z)); CDP-DG(14:1(11Z)/28:1(11Z)); PA(12:0/14:1(11Z)); PGP(16:0/16:0); PG(16:0/16:0); Glycerone phosphate

Reactions of these enzymes among the pathway's metabolites
1. PA(12:0/14:1(11Z)) + Hydrogen Ion + Cytidine triphosphate => Pyrophosphate + CDP-DG(12:0/14:1(11Z)); enzyme: Phosphatidate cytidylyltransferase (CDS1), Phosphatidate cytidylyltransferase, mitochondrial (TAM41)
2. CDP-DG(12:0/14:1(11Z)) + Glycerol 3-phosphate => PGP(16:0/16:0) + Hydrogen Ion + Cytidine monophosphate; enzyme: CDP-diacylglycerol--glycerol-3-phosphate 3-phosphatidyltransferase (PGS1)
3. PGP(16:0/16:0) + water => phosphate + PG(16:0/16:0); enzyme: Phosphatidylglycerophosphatase GEP4, mitochondrial (GEP4)
4. PG(16:0/16:0) + CDP-DG(14:1(11Z)/28:1(11Z)) => Cytidine monophosphate + Hydrogen Ion + CL(12:0/14:1(11Z)/14:1(11Z)/28:1(11Z)); enzyme: Cardiolipin synthase (CRD1)
5. CL(12:0/14:1(11Z)/14:1(11Z)/28:1(11Z)) => 1-MLCL(0:0/16:0/16:0/16:0); enzyme: Cld1p (N1P9W4)
6. 2-MLCL(16:0/16:0/16:0/0:0) => CL(12:0/14:1(11Z)/14:1(11Z)/28:1(11Z)); enzyme: Taz1p (N1NWI7)